A KEGG organism pathway
Organism: Tsukamurella sp. PLM1 (Prokaryotes > Bacteria > Actinomycetota > Tsukamurella) (part 1 of 2)
Derived from the reference map by orthology, which does not show that the pathway is active here.

Reaction sequence 1:
1) beta-D-Glucose 6-phosphate <=> D-Glucono-1,5-lactone 6-phosphate. beta-D-Glucose 6-phosphate + NADP+ <=> D-Glucono-1,5-lactone 6-phosphate + NADPH + H+ (R02736, EC 1.1.1.363, 1.1.1.49). Catalysed by glucose-6-phosphate 1-dehydrogenase: MTP03_18090, zwf (MTP03_28450). Alternatively: beta-D-Glucose 6-phosphate + NAD+ <=> D-Glucono-1,5-lactone 6-phosphate + NADH + H+ (R10907, EC 1.1.1.363). Catalysed by glucose-6-phosphate 1-dehydrogenase: MTP03_18090, zwf.
2) D-Glucono-1,5-lactone 6-phosphate <=> 6-Phospho-D-gluconate. D-Glucono-1,5-lactone 6-phosphate + H2O <=> 6-Phospho-D-gluconate (R02035, EC 3.1.1.31). Catalysed by 6-phosphogluconolactonase: pgl (MTP03_28480).
3) 6-Phospho-D-gluconate <=> D-Ribulose 5-phosphate. 6-Phospho-D-gluconate + NADP+ <=> D-Ribulose 5-phosphate + CO2 + NADPH + H+ (R01528, EC 1.1.1.44). Catalysed by 6-phosphogluconate dehydrogenase: gnD (MTP03_00050), MTP03_17510. Alternatively: 6-Phospho-D-gluconate + NAD+ <=> D-Ribulose 5-phosphate + CO2 + NADH + H+ (R10221, EC 1.1.1.343). Catalysed by 6-phosphogluconate dehydrogenase: gnD, MTP03_17510.
4) D-Ribulose 5-phosphate <=> D-Xylulose 5-phosphate (R01529, EC 5.1.3.1). Catalysed by ribulose-phosphate 3-epimerase: MTP03_29090.
5) From the product of step 3: D-Ribulose 5-phosphate <=> D-Ribose 5-phosphate. D-Ribose 5-phosphate <=> D-Ribulose 5-phosphate (R01056, EC 5.3.1.6). Catalysed by ribose 5-phosphate isomerase B: MTP03_15950.
6) D-Ribose 5-phosphate + D-Xylulose 5-phosphate <=> Sedoheptulose 7-phosphate + D-Glyceraldehyde 3-phosphate. Sedoheptulose 7-phosphate + D-Glyceraldehyde 3-phosphate <=> D-Ribose 5-phosphate + D-Xylulose 5-phosphate (R01641, EC 2.2.1.1). Catalysed by transketolase: MTP03_28430.
7) Sedoheptulose 7-phosphate + D-Glyceraldehyde 3-phosphate <=> D-Erythrose 4-phosphate + D-Fructose 6-phosphate (R08575, EC 2.2.1.2). Catalysed by transaldolase: tal (MTP03_28440).
8) D-Erythrose 4-phosphate + D-Xylulose 5-phosphate <=> D-Fructose 6-phosphate + D-Glyceraldehyde 3-phosphate. D-Fructose 6-phosphate + D-Glyceraldehyde 3-phosphate <=> D-Erythrose 4-phosphate + D-Xylulose 5-phosphate (R01067, EC 2.2.1.1). Catalysed by transketolase: MTP03_28430.
9) D-Fructose 6-phosphate <=> alpha-D-Glucose 6-phosphate. alpha-D-Glucose 6-phosphate <=> D-Fructose 6-phosphate (R13199, EC 5.3.1.9). Catalysed by glucose-6-phosphate isomerase: pgi (MTP03_08360).
10) alpha-D-Glucose 6-phosphate <=> beta-D-Glucose 6-phosphate (R02739, EC 5.3.1.9). Catalysed by glucose-6-phosphate isomerase: pgi.

Reaction sequence 2:
1) Sulfate <=> Adenylyl sulfate. ATP + Sulfate <=> Diphosphate + Adenylyl sulfate (R00529, EC 2.7.7.4). Catalysed by bifunctional enzyme CysN/CysC: MTP03_40430; sulfate adenylyltransferase subunit 1: MTP03_31980; sulfate adenylyltransferase subunit 2: MTP03_31970, MTP03_40460.
2) Adenylyl sulfate <=> 3'-Phosphoadenylyl sulfate. ATP + Adenylyl sulfate <=> ADP + 3'-Phosphoadenylyl sulfate (R00509, EC 2.7.1.25). Catalysed by bifunctional enzyme CysN/CysC: MTP03_40430.
3) 3'-Phosphoadenylyl sulfate <=> Sulfite. Thioredoxin + 3'-Phosphoadenylyl sulfate <=> Thioredoxin disulfide + Sulfite + Adenosine 3',5'-bisphosphate (R02021, EC 1.8.4.8). Catalysed by phosphoadenosine phosphosulfate reductase: cysH (MTP03_31960).
4) Sulfite <=> Hydrogen sulfide. Hydrogen sulfide + 3 NADP+ + 3 H2O <=> Sulfite + 3 NADPH + 3 H+ (R00858, EC 1.8.1.2). Catalysed by sulfite reductase (NADPH) flavoprotein alpha-component: MTP03_15660. Alternatively: Hydrogen sulfide + 6 Oxidized ferredoxin + 3 H2O <=> Sulfite + 6 Reduced ferredoxin + 6 H+ (R00859, EC 1.8.7.1). Catalysed by sulfite reductase (ferredoxin): MTP03_31950.

Reaction sequence 3:
1) Acetyl-CoA <=> Acetyl phosphate. Acetyl-CoA + Orthophosphate <=> CoA + Acetyl phosphate (R00230, EC 2.3.1.8). Catalysed by phosphate acetyltransferase: pta (MTP03_42400).
2) Acetyl phosphate <=> Acetate. ATP + Acetate <=> ADP + Acetyl phosphate (R00315, EC 2.7.2.1). Catalysed by acetate kinase: ackA (MTP03_42390).

Reaction sequence 4 (genes listed for only part of it):
1) CO2 + D-Ribulose 1,5-bisphosphate <=> 3-Phospho-D-glycerate. Reaction R00024. No gene is listed for this step.
2) 3-Phospho-D-glycerate <=> 3-Phospho-D-glyceroyl phosphate. ATP + 3-Phospho-D-glycerate <=> ADP + 3-Phospho-D-glyceroyl phosphate (R01512, EC 2.7.2.3). Catalysed by phosphoglycerate kinase: pgk (MTP03_28610).
3) 3-Phospho-D-glyceroyl phosphate <=> D-Glyceraldehyde 3-phosphate. D-Glyceraldehyde 3-phosphate + Orthophosphate + NAD+ <=> 3-Phospho-D-glyceroyl phosphate + NADH + H+ (R01061, EC 1.2.1.12). Catalysed by glyceraldehyde 3-phosphate dehydrogenase (phosphorylating): MTP03_11730, MTP03_28620, MTP03_31540, MTP03_37060.
4) D-Glyceraldehyde 3-phosphate <=> Glycerone phosphate (R01015, EC 5.3.1.1). Catalysed by triosephosphate isomerase (TIM): tpiA (MTP03_28600).
5) D-Glyceraldehyde 3-phosphate + Glycerone phosphate <=> D-Fructose 1,6-bisphosphate. D-Fructose 1,6-bisphosphate <=> Glycerone phosphate + D-Glyceraldehyde 3-phosphate (R01068, EC 4.1.2.13). Catalysed by fructose-bisphosphate aldolase, class II: MTP03_04220, MTP03_37070.
6) D-Fructose 1,6-bisphosphate <=> D-Fructose 6-phosphate. D-Fructose 1,6-bisphosphate + H2O <=> D-Fructose 6-phosphate + Orthophosphate (R00762, EC 3.1.3.11). Catalysed by fructose-1,6-bisphosphatase II: glpX (MTP03_10960).
7) D-Fructose 6-phosphate + D-Glyceraldehyde 3-phosphate <=> D-Erythrose 4-phosphate + D-Xylulose 5-phosphate. Reaction R01067 (MTP03_28430), as in step 8 of reaction sequence 1.
8) D-Erythrose 4-phosphate + Glycerone phosphate <=> Sedoheptulose 1,7-bisphosphate. Sedoheptulose 1,7-bisphosphate <=> Glycerone phosphate + D-Erythrose 4-phosphate (R01829, EC 4.1.2.13). Catalysed by fructose-bisphosphate aldolase, class II: MTP03_04220, MTP03_37070.
9) From the product of step 7: D-Erythrose 4-phosphate + D-Fructose 6-phosphate <=> Sedoheptulose 7-phosphate + D-Glyceraldehyde 3-phosphate. Reaction R08575 (tal), as in step 7 of reaction sequence 1.
10) From the product of step 8: Sedoheptulose 1,7-bisphosphate <=> Sedoheptulose 7-phosphate. Reaction R01845. No gene is listed for this step.
11) Sedoheptulose 7-phosphate + D-Glyceraldehyde 3-phosphate <=> D-Ribose 5-phosphate + D-Xylulose 5-phosphate. Reaction R01641 (MTP03_28430), as in step 6 of reaction sequence 1.
12) D-Ribose 5-phosphate <=> D-Ribulose 5-phosphate. Reaction R01056 (MTP03_15950), as in step 5 of reaction sequence 1.
13) From the product of step 11: D-Xylulose 5-phosphate <=> D-Ribulose 5-phosphate. Reaction R01529 (MTP03_29090), as in step 4 of reaction sequence 1.
14) D-Ribulose 5-phosphate <=> D-Ribulose 1,5-bisphosphate. Reaction R01523. No gene is listed for this step.

Reaction sequence 5 (genes listed for only part of it):
1) Acetyl-CoA <=> Pyruvate. Reaction R01196 or R10866. No gene is listed for this step.
2) Pyruvate <=> Phosphoenolpyruvate. Reaction R00199 or R00206. No gene is listed for this step.
3) Phosphoenolpyruvate <=> Oxaloacetate. Orthophosphate + Oxaloacetate <=> H2O + Phosphoenolpyruvate + CO2 (R00345, EC 4.1.1.31). Catalysed by phosphoenolpyruvate carboxylase: ppc (MTP03_28580).
* Alternative to steps 2-3: Pyruvate <=> Oxaloacetate. ATP + Pyruvate + HCO3- <=> ADP + Orthophosphate + Oxaloacetate (R00344, EC 6.4.1.1). Catalysed by pyruvate carboxylase: MTP03_37840.
4) Oxaloacetate <=> (S)-Malate. Reaction R00342. No gene is listed for this step.
5) (S)-Malate <=> Fumarate. (S)-Malate <=> Fumarate + H2O (R01082, EC 4.2.1.2). Catalysed by fumarate hydratase, class I: MTP03_10910; fumarate hydratase, class II: fumC (MTP03_10950).
6) Fumarate <=> Succinate. Quinone + Succinate <=> Hydroquinone + Fumarate (R02164, EC 1.3.5.1). Catalysed by succinate dehydrogenase flavoprotein subunit: MTP03_37480; succinate dehydrogenase iron-sulfur subunit: MTP03_37500; succinate dehydrogenase cytochrome b subunit: sdhC (MTP03_37460); succinate dehydrogenase membrane anchor subunit: sdhD (MTP03_37470).
7) Succinate <=> Succinyl-CoA. ATP + Succinate + CoA <=> ADP + Orthophosphate + Succinyl-CoA (R00405, EC 6.2.1.5). Catalysed by succinyl-CoA synthetase alpha subunit: MTP03_08720; succinyl-CoA synthetase beta subunit: sucC (MTP03_08710).
8) Succinyl-CoA <=> 2-Oxoglutarate. Reaction R01197. No gene is listed for this step.
9) 2-Oxoglutarate <=> Isocitrate. Isocitrate + NADP+ <=> 2-Oxoglutarate + CO2 + NADPH + H+ (R00267, EC 1.1.1.42). Catalysed by isocitrate dehydrogenase: icd2 (MTP03_25330).
10) Isocitrate <=> cis-Aconitate. Isocitrate <=> cis-Aconitate + H2O (R01900, EC 4.2.1.3). Catalysed by aconitate hydratase: MTP03_23290.
11) cis-Aconitate <=> Citrate. Citrate <=> cis-Aconitate + H2O (R01325, EC 4.2.1.3). Catalysed by aconitate hydratase: MTP03_23290.
12) Citrate <=> (3S)-Citryl-CoA. Reaction R01322. No gene is listed for this step.
13) (3S)-Citryl-CoA <=> Oxaloacetate + Acetyl-CoA. Reaction R00354. No gene is listed for this step.

Reaction sequence 6 (genes listed for only part of it):
1) L-Lysine <=> 5-Aminopentanamide. L-Lysine + Oxygen <=> 5-Aminopentanamide + CO2 + H2O (R00449, EC 1.13.12.2). Catalysed by lysine 2-monooxygenase: MTP03_16210.
2) 5-Aminopentanamide <=> 5-Aminopentanoate. 5-Aminopentanamide + H2O <=> 5-Aminopentanoate + Ammonia (R02273, EC 3.5.1.30). Catalysed by 5-aminopentanamidase: MTP03_16220.
3) 5-Aminopentanoate <=> 5-Oxopentanoate. 5-Aminopentanoate + 2-Oxoglutarate <=> 5-Oxopentanoate + L-Glutamate (R02274, EC 2.6.1.48). Catalysed by 4-aminobutyrate aminotransferase / (S)-3-amino-2-methylpropionate transaminase / 5-aminovalerate transaminase: MTP03_07530.
4) 5-Oxopentanoate <=> Glutarate. 5-Oxopentanoate + NAD+ + H2O <=> Glutarate + NADH + H+ (R02401, EC 1.2.1.20). Catalysed by succinate-semialdehyde dehydrogenase / glutarate-semialdehyde dehydrogenase: gabD2 (MTP03_01020), MTP03_07520, MTP03_35970, MTP03_42910, MTP03_46280.
5) Glutarate + 2-Oxoglutarate <=> (S)-2-Hydroxyglutarate + Succinate. Reaction R12216. No gene is listed for this step.
6) (S)-2-Hydroxyglutarate <=> 2-Oxoglutarate. Reaction R12217. No gene is listed for this step.
7) From the product of step 4: Glutarate <=> Glutaryl-CoA. Reaction R13035. No gene is listed for this step.
8) Glutaryl-CoA <=> Crotonoyl-CoA. Glutaryl-CoA + Electron-transferring flavoprotein <=> Crotonoyl-CoA + Reduced electron-transferring flavoprotein + CO2 (R02488, EC 1.3.8.6). Catalysed by glutaryl-CoA dehydrogenase: MTP03_14130, MTP03_35460.
9) Crotonoyl-CoA <=> (S)-3-Hydroxybutanoyl-CoA. (S)-3-Hydroxybutanoyl-CoA <=> Crotonoyl-CoA + H2O (R03026, EC 4.2.1.17). Catalysed by enoyl-CoA hydratase: paaG_1 (MTP03_34360); 3-hydroxyacyl-CoA dehydrogenase / enoyl-CoA hydratase / 3-hydroxybutyryl-CoA epimerase: fadB_1 (MTP03_02400), fadB_2 (MTP03_47340).
10) (S)-3-Hydroxybutanoyl-CoA <=> Acetoacetyl-CoA. (S)-3-Hydroxybutanoyl-CoA + NAD+ <=> Acetoacetyl-CoA + NADH + H+ (R01975, EC 1.1.1.35). Catalysed by 3-hydroxyacyl-CoA dehydrogenase / enoyl-CoA hydratase / 3-hydroxybutyryl-CoA epimerase: fadB_1, fadB_2.
11) Acetoacetyl-CoA <=> Acetyl-CoA. 2 Acetyl-CoA <=> CoA + Acetoacetyl-CoA (R00238, EC 2.3.1.16, 2.3.1.9). Catalysed by acetyl-CoA C-acetyltransferase: MTP03_02380, MTP03_03200, MTP03_06970, MTP03_13250, MTP03_14650, atoB_1 (MTP03_20480), MTP03_43030, atoB_2 (MTP03_43060), atoB_3 (MTP03_43140), atoB_4 (MTP03_47330).

Reaction sequence 7:
1) 5-Amino-6-(1-D-ribitylamino)uracil <=> 5-Amino-5-(4-hydroxybenzyl)-6-(D-ribitylimino)-5,6-dihydrouracil. 5-Amino-6-(1-D-ribitylamino)uracil + L-Tyrosine + S-Adenosyl-L-methionine <=> 5-Amino-5-(4-hydroxybenzyl)-6-(D-ribitylimino)-5,6-dihydrouracil + Iminoglycine + L-Methionine + 5'-Deoxyadenosine (R12161, EC 2.5.1.147). Catalysed by FO synthase: MTP03_12000.
2) 5-Amino-5-(4-hydroxybenzyl)-6-(D-ribitylimino)-5,6-dihydrouracil <=> 7,8-Didemethyl-8-hydroxy-5-deazariboflavin. 5-Amino-5-(4-hydroxybenzyl)-6-(D-ribitylimino)-5,6-dihydrouracil + S-Adenosyl-L-methionine <=> 7,8-Didemethyl-8-hydroxy-5-deazariboflavin + Ammonia + L-Methionine + 5'-Deoxyadenosine (R12162, EC 4.3.1.32). Catalysed by FO synthase: MTP03_12000.
3) New starting compound: (2S)-2-Phospholactate <=> (2S)-Lactyl-2-diphospho-5'-guanosine. (2S)-2-Phospholactate + GTP <=> (2S)-Lactyl-2-diphospho-5'-guanosine + Diphosphate (R09397, EC 2.7.7.68). Catalysed by 2-phospho-L-lactate/phosphoenolpyruvate guanylyltransferase: cofC (MTP03_32760).
4) (2S)-Lactyl-2-diphospho-5'-guanosine + 7,8-Didemethyl-8-hydroxy-5-deazariboflavin <=> Coenzyme F420-0. 7,8-Didemethyl-8-hydroxy-5-deazariboflavin + (2S)-Lactyl-2-diphospho-5'-guanosine <=> Coenzyme F420-0 + GMP (R09398, EC 2.7.8.28). Catalysed by LPPG:FO 2-phospho-L-lactate transferase: cofD (MTP03_12320).
5) Coenzyme F420-0 <=> Coenzyme F420-1. Coenzyme F420-0 + GTP + L-Glutamate <=> Coenzyme F420-1 + GDP + Orthophosphate (R09399, EC 6.3.2.31). Catalysed by dehydro coenzyme F420 reductase / coenzyme F420-0:L-glutamate ligase / coenzyme F420-1:gamma-L-glutamate ligase: fbiB (MTP03_12310).
6) Coenzyme F420-1 <=> Coenzyme F420. Coenzyme F420-1 + GTP + L-Glutamate <=> Coenzyme F420 + GDP + Orthophosphate (R09400, EC 6.3.2.34). Catalysed by dehydro coenzyme F420 reductase / coenzyme F420-0:L-glutamate ligase / coenzyme F420-1:gamma-L-glutamate ligase: fbiB.

Reaction sequence 8 (genes listed for only part of it):
1) Phenylacetic acid <=> Phenylacetyl-CoA. ATP + Phenylacetic acid + CoA <=> AMP + Diphosphate + Phenylacetyl-CoA (R02539, EC 6.2.1.30). Catalysed by phenylacetate-CoA ligase: MTP03_06980.
2) Phenylacetyl-CoA <=> 2-(1,2-Epoxy-1,2-dihydrophenyl)acetyl-CoA. Reaction R09838. No gene is listed for this step.
3) 2-(1,2-Epoxy-1,2-dihydrophenyl)acetyl-CoA <=> 2-Oxepin-2(3H)-ylideneacetyl-CoA (R09837, EC 5.3.3.18). Catalysed by 2-(1,2-epoxy-1,2-dihydrophenyl)acetyl-CoA isomerase: MTP03_08440, MTP03_29790, MTP03_34920.
4) 2-Oxepin-2(3H)-ylideneacetyl-CoA <=> 3-Oxo-5,6-dehydrosuberyl-CoA semialdehyde. Reaction R09836. No gene is listed for this step.
5) 3-Oxo-5,6-dehydrosuberyl-CoA semialdehyde <=> 3-Oxo-5,6-dehydrosuberyl-CoA. Reaction R09820. No gene is listed for this step.
6) 3-Oxo-5,6-dehydrosuberyl-CoA <=> 5-Carboxy-2-pentenoyl-CoA. 3-Oxo-5,6-dehydrosuberyl-CoA + CoA <=> 5-Carboxy-2-pentenoyl-CoA + Acetyl-CoA (R09839, EC 2.3.1.223). Catalysed by 2-(1,2-epoxy-1,2-dihydrophenyl)acetyl-CoA isomerase: MTP03_08440, MTP03_29790, MTP03_34920.
7) 5-Carboxy-2-pentenoyl-CoA <=> (3S)-3-Hydroxyadipyl-CoA. 5-Carboxy-2-pentenoyl-CoA + H2O <=> (3S)-3-Hydroxyadipyl-CoA (R06942, EC 4.2.1.17). Catalysed by enoyl-CoA hydratase: paaG_1; 3-hydroxyacyl-CoA dehydrogenase / enoyl-CoA hydratase / 3-hydroxybutyryl-CoA epimerase: fadB_1, fadB_2.
8) (3S)-3-Hydroxyadipyl-CoA <=> 3-Oxoadipyl-CoA. (3S)-3-Hydroxyadipyl-CoA + NAD+ <=> 3-Oxoadipyl-CoA + NADH + H+ (R06941, EC 1.1.1.157, 1.1.1.35). Catalysed by 3-hydroxybutyryl-CoA dehydrogenase: MTP03_14770, MTP03_41270; 3-hydroxyacyl-CoA dehydrogenase / enoyl-CoA hydratase / 3-hydroxybutyryl-CoA epimerase: fadB_1, fadB_2.
9) 3-Oxoadipyl-CoA <=> Succinyl-CoA. Succinyl-CoA + Acetyl-CoA <=> CoA + 3-Oxoadipyl-CoA (R00829, EC 2.3.1.16). Catalysed by acetyl-CoA acyltransferase: atoB_2, atoB_3.

Reaction sequence 9 (genes listed for only part of it):
1) trans-Cinnamate <=> cis-3-(3-Carboxyethenyl)-3,5-cyclohexadiene-1,2-diol. trans-Cinnamate + Oxygen + NADH + H+ <=> cis-3-(3-Carboxyethenyl)-3,5-cyclohexadiene-1,2-diol + NAD+ (R06783, EC 1.14.12.19). Catalysed by 3-phenylpropionate/trans-cinnamate dioxygenase ferredoxin reductase component: MTP03_11460, MTP03_31710, hcaD (MTP03_44380).
2) cis-3-(3-Carboxyethenyl)-3,5-cyclohexadiene-1,2-diol <=> trans-2,3-Dihydroxycinnamate. Reaction R06785. No gene is listed for this step.
3) From the substrate of step 1: trans-Cinnamate => trans-3-Hydroxycinnamate. Reaction R06781. No gene is listed for this step.
4) trans-3-Hydroxycinnamate <=> trans-2,3-Dihydroxycinnamate. trans-3-Hydroxycinnamate + Oxygen + NADH + H+ <=> trans-2,3-Dihydroxycinnamate + H2O + NAD+ (R06787, EC 1.14.13.127). Catalysed by 3-(3-hydroxy-phenyl)propionate hydroxylase: mhpA_1 (MTP03_16100).
5) trans-2,3-Dihydroxycinnamate <=> 2-Hydroxy-6-ketononatrienedioate. Reaction R06788. No gene is listed for this step.
6) 2-Hydroxy-6-ketononatrienedioate <=> 2-Hydroxy-2,4-pentadienoate. Reaction R06789. No gene is listed for this step.
7) 2-Hydroxy-2,4-pentadienoate <=> 4-Hydroxy-2-oxopentanoate. 2-Hydroxy-2,4-pentadienoate + H2O <=> 4-Hydroxy-2-oxopentanoate (R02601, EC 4.2.1.80). Catalysed by 2-keto-4-pentenoate hydratase: mhpD (MTP03_16090), MTP03_42750.
8) 4-Hydroxy-2-oxopentanoate <=> Acetaldehyde. Acetaldehyde + Pyruvate <=> 4-Hydroxy-2-oxopentanoate (R00750, EC 4.1.3.39). Catalysed by 4-hydroxy 2-oxovalerate aldolase: MTP03_42760.
9) Acetaldehyde <=> Acetyl-CoA. Acetaldehyde + CoA + NAD+ <=> Acetyl-CoA + NADH + H+ (R00228, EC 1.2.1.10). Catalysed by acetaldehyde dehydrogenase: mhpF (MTP03_42780).

Reaction sequence 10 (genes listed for only part of it):
1) L-Aspartate <=> 4-Phospho-L-aspartate. ATP + L-Aspartate <=> ADP + 4-Phospho-L-aspartate (R00480, EC 2.7.2.4). Catalysed by aspartate kinase: MTP03_44850.
2) 4-Phospho-L-aspartate <=> L-Aspartate 4-semialdehyde. L-Aspartate 4-semialdehyde + Orthophosphate + NADP+ <=> 4-Phospho-L-aspartate + NADPH + H+ (R02291, EC 1.2.1.11). Catalysed by aspartate-semialdehyde dehydrogenase: MTP03_44840.
3) L-Aspartate 4-semialdehyde <=> L-2,4-Diaminobutanoate. L-Glutamate + L-Aspartate 4-semialdehyde <=> 2-Oxoglutarate + L-2,4-Diaminobutanoate (R06977, EC 2.6.1.76). Catalysed by diaminobutyrate-2-oxoglutarate transaminase: MTP03_17120, MTP03_46310.
4) L-2,4-Diaminobutanoate <=> N(gamma)-Acetyldiaminobutyrate. L-2,4-Diaminobutanoate + Acetyl-CoA <=> N(gamma)-Acetyldiaminobutyrate + CoA (R06978, EC 2.3.1.178). Catalysed by L-2,4-diaminobutyric acid acetyltransferase: MTP03_17130.
5) N(gamma)-Acetyldiaminobutyrate <=> Ectoine. Reaction R06979. No gene is listed for this step.

Further reactions:
* Acetyl-CoA <=> Malonyl-CoA. ATP + Acetyl-CoA + HCO3- <=> ADP + Orthophosphate + Malonyl-CoA (R00742, EC 6.4.1.2). Catalysed by acetyl-CoA/propionyl-CoA/long-chain acyl-CoA carboxylase, biotin carboxylase, biotin carboxyl carrier protein: MTP03_36840; acetyl-CoA/propionyl-CoA carboxylase carboxyl transferase subunit: MTP03_21010.
* 3-Hydroxypropionyl-CoA <=> Propenoyl-CoA. 3-Hydroxypropionyl-CoA <=> Propenoyl-CoA + H2O (R03045, EC 4.2.1.17). Catalysed by enoyl-CoA hydratase: paaG_1; 3-hydroxyacyl-CoA dehydrogenase / enoyl-CoA hydratase / 3-hydroxybutyryl-CoA epimerase: fadB_1, fadB_2.
* Propenoyl-CoA <=> Propanoyl-CoA. Propanoyl-CoA + NADP+ <=> Propenoyl-CoA + NADPH + H+ (R00919, EC 1.3.1.-). Catalysed by acrylyl-CoA reductase (NADPH): MTP03_11310.
* Propanoyl-CoA <=> (S)-Methylmalonyl-CoA. ATP + Propanoyl-CoA + HCO3- <=> ADP + Orthophosphate + (S)-Methylmalonyl-CoA (R01859, EC 6.4.1.3). Catalysed by propionyl-CoA carboxylase alpha subunit: MTP03_08460; acetyl-CoA/propionyl-CoA/long-chain acyl-CoA carboxylase, biotin carboxylase, biotin carboxyl carrier protein: MTP03_36840; acetyl-CoA/propionyl-CoA carboxylase carboxyl transferase subunit: MTP03_21010; propionyl-CoA/long-chain acyl-CoA carboxylase carboxyl transferase subunit: MTP03_36710; acyl-CoA carboxylase epsilon subunit: MTP03_36720.
* (R)-Methylmalonyl-CoA <=> Succinyl-CoA (R00833, EC 5.4.99.2). Catalysed by methylmalonyl-CoA mutase: MTP03_23700, MTP03_23730.
* 3-Methylfumaryl-CoA <=> (3S)-Citramalyl-CoA. 3-Methylfumaryl-CoA + H2O <=> (3S)-Citramalyl-CoA (R09282, EC 4.2.1.153). Catalysed by 3-methylfumaryl-CoA hydratase: meh (MTP03_06810).
* Oxaloacetate + Acetyl-CoA <=> Citrate. Citrate + CoA <=> Acetyl-CoA + H2O + Oxaloacetate (R00351, EC 2.3.3.1). Catalysed by citrate synthase: citA (MTP03_07940), MTP03_08010, MTP03_19040, MTP03_19050, MTP03_37810.
* Isocitrate <=> Oxalosuccinate. Isocitrate + NADP+ <=> Oxalosuccinate + NADPH + H+ (R01899, EC 1.1.1.42). Catalysed by isocitrate dehydrogenase: icd2.
* Oxalosuccinate <=> 2-Oxoglutarate. Oxalosuccinate <=> 2-Oxoglutarate + CO2 (R00268, EC 1.1.1.42). Catalysed by isocitrate dehydrogenase: icd2.
* 2-Oxoglutarate <=> L-Glutamate. L-Glutamate + NADP+ + H2O <=> 2-Oxoglutarate + Ammonia + NADPH + H+ (R00248, EC 1.4.1.13, 1.4.1.4). Catalysed by glutamate dehydrogenase (NADP+): MTP03_29200; glutamate synthase (NADPH) large chain: MTP03_00940; glutamate synthase (NADPH) small chain: gltD (MTP03_00950).
* Glycine <=> L-Serine. 5,10-Methylenetetrahydrofolate + Glycine + H2O <=> Tetrahydrofolate + L-Serine (R00945, EC 2.1.2.1). Catalysed by glycine hydroxymethyltransferase: glyA (MTP03_10850).
* D-Glycerate <=> 2-Phospho-D-glycerate. D-Glycerate + ATP <=> 2-Phospho-D-glycerate + ADP (R08572, EC 2.7.1.165). Catalysed by glycerate 2-kinase: glxK (MTP03_13550).
* 2-Phospho-D-glycerate <=> Phosphoenolpyruvate. 2-Phospho-D-glycerate <=> Phosphoenolpyruvate + H2O (R00658, EC 4.2.1.11). Catalysed by enolase 1/2/3: eno_1 (MTP03_10390), eno_2 (MTP03_37050).
* 4-Methylbenzyl alcohol <=> p-Tolualdehyde. 4-Methylbenzyl alcohol + NAD+ <=> p-Tolualdehyde + NADH + H+ (R05282, EC 1.1.1.90). Catalysed by aryl-alcohol dehydrogenase: MTP03_26670.
* 2-Methylbenzyl alcohol <=> 2-Methylbenzaldehyde. 2-Methylbenzyl alcohol + NAD+ <=> 2-Methylbenzaldehyde + NADH + H+ (R05348, EC 1.1.1.90). Catalysed by aryl-alcohol dehydrogenase: MTP03_26670.
* 3-Methylbenzyl alcohol <=> 3-Methylbenzaldehyde. 3-Methylbenzyl alcohol + NAD+ <=> 3-Methylbenzaldehyde + NADH + H+ (R05347, EC 1.1.1.90). Catalysed by aryl-alcohol dehydrogenase: MTP03_26670.
* Acetate <=> Acetyl-CoA. ATP + Acetate + CoA <=> AMP + Diphosphate + Acetyl-CoA (R00235, EC 6.2.1.1). Catalysed by acetyl-CoA synthetase: acs_1 (MTP03_06880), acs_2 (MTP03_11650), acsA (MTP03_43950).
* 10-Formyltetrahydrofolate <=> 5,10-Methenyltetrahydrofolate. 5,10-Methenyltetrahydrofolate + H2O <=> 10-Formyltetrahydrofolate + H+ (R01655, EC 3.5.4.9). Catalysed by methylenetetrahydrofolate dehydrogenase (NADP+) / methenyltetrahydrofolate cyclohydrolase: folD_1 (MTP03_37720), folD_2 (MTP03_39740).
* 5,10-Methenyltetrahydrofolate <=> 5,10-Methylenetetrahydrofolate. 5,10-Methylenetetrahydrofolate + NADP+ <=> 5,10-Methenyltetrahydrofolate + NADPH (R01220, EC 1.5.1.5). Catalysed by methylenetetrahydrofolate dehydrogenase (NADP+) / methenyltetrahydrofolate cyclohydrolase: folD_1, folD_2.
* 5,10-Methylenetetrahydrofolate <=> 5-Methyltetrahydrofolate. 5-Methyltetrahydrofolate + NAD+ <=> 5,10-Methylenetetrahydrofolate + NADH + H+ (R07168, EC 1.5.1.54). Catalysed by methylenetetrahydrofolate reductase (NADH): MTP03_30040.
* Maleic acid <=> Fumarate (R01087, EC 5.2.1.1). Catalysed by maleate isomerase: maiA_1 (MTP03_44440), maiA_2 (MTP03_44750).
* Cyclohexane-1-carboxylate <=> Cyclohexane-1-carbonyl-CoA. Cyclohexane-1-carboxylate + CoA + ATP <=> Cyclohexane-1-carbonyl-CoA + AMP + Diphosphate (R05620, EC 6.2.1.-). Catalysed by cyclohexanecarboxylate-CoA ligase: MTP03_14920.
* 2-Dehydro-3-deoxy-D-gluconate <=> 2-Dehydro-3-deoxy-6-phospho-D-gluconate. ATP + 2-Dehydro-3-deoxy-D-gluconate <=> ADP + 2-Dehydro-3-deoxy-6-phospho-D-gluconate (R01541, EC 2.7.1.45). Catalysed by 2-dehydro-3-deoxygluconokinase: MTP03_35070.
* 3-Oxopropanoate <=> Acetyl-CoA. 3-Oxopropanoate + CoA + NAD+ <=> Acetyl-CoA + CO2 + NADH + H+ (R00705, EC 1.2.1.18, 1.2.1.27). Catalysed by malonate-semialdehyde dehydrogenase (acetylating) / methylmalonate-semialdehyde dehydrogenase: mmsA (MTP03_11660), MTP03_32980, MTP03_36110.
* 3-Oxopropanoate <=> Acetyl-CoA. 3-Oxopropanoate + CoA + NADP+ <=> Acetyl-CoA + CO2 + NADPH + H+ (R00706, EC 1.2.1.18). Catalysed by malonate-semialdehyde dehydrogenase (acetylating) / methylmalonate-semialdehyde dehydrogenase: mmsA, MTP03_32980, MTP03_36110.
* Glycerone <=> Glycerone phosphate. ATP + Glycerone <=> ADP + Glycerone phosphate (R01011, EC 2.7.1.29). Catalysed by triose/dihydroxyacetone kinase / FAD-AMP lyase (cyclizing): MTP03_07220.
* D-Fructose 6-phosphate <=> D-Fructose 1,6-bisphosphate. ATP + D-Fructose 6-phosphate <=> ADP + D-Fructose 1,6-bisphosphate (R00756, EC 2.7.1.11). Catalysed by ATP-dependent phosphofructokinase / diphosphate-dependent phosphofructokinase: pfkA_1 (MTP03_33440), pfkA_2 (MTP03_37090).
* 2-Oxo-2,3-dihydrofuran-5-acetate <=> 3-Oxoadipate. 2-Oxo-2,3-dihydrofuran-5-acetate + H2O <=> 3-Oxoadipate (R02991, EC 3.1.1.24). Catalysed by 3-oxoadipate enol-lactonase: MTP03_02150.
* Benzyl alcohol <=> Benzaldehyde. Benzyl alcohol + NAD+ <=> Benzaldehyde + NADH + H+ (R01763, EC 1.1.1.90). Catalysed by aryl-alcohol dehydrogenase: MTP03_26670.
* Nitrite <=> Ammonia. Ammonia + 3 NAD+ + 2 H2O <=> Nitrite + 3 NADH + 3 H+ (R00787, EC 1.7.1.15). Catalysed by nitrite reductase (NADH) large subunit: MTP03_15630; nitrite reductase (NADH) small subunit: MTP03_15610.
* 2-Methylcitrate <=> (Z)-But-2-ene-1,2,3-tricarboxylate. 2-Methylcitrate <=> (Z)-But-2-ene-1,2,3-tricarboxylate + H2O (R04424, EC 4.2.1.79). Catalysed by 2-methylcitrate dehydratase: MTP03_37770.
* (S)-Malate <=> Oxaloacetate. (S)-Malate + Quinone <=> Oxaloacetate + Hydroquinone (R00361, EC 1.1.5.4). Catalysed by malate dehydrogenase (quinone): mqo (MTP03_13440), MTP03_18590, MTP03_18600.
* Acetaldehyde <=> Acetate. Acetaldehyde + NAD+ + H2O <=> Acetate + NADH + H+ (R00710, EC 1.2.1.3). Catalysed by aldehyde dehydrogenase (NAD+): MTP03_07050, MTP03_07180, MTP03_14530, MTP03_14610, MTP03_41680.
* Acetaldehyde <=> Acetate. Acetaldehyde + NADP+ + H2O <=> Acetate + NADPH + H+ (R00711, EC 1.2.1.5, 1.2.1.-). Catalysed by aldehyde dehydrogenase (NAD(P)+): MTP03_40950; aldehyde dehydrogenase: MTP03_45640.
* Glycolate <=> Glyoxylate. Glycolate + Oxygen <=> Glyoxylate + Hydrogen peroxide (R00475, EC 1.1.3.15). Catalysed by glycolate dehydrogenase FAD-linked subunit: MTP03_01750.
* Glycolate <=> Glyoxylate. Glycolate + Acceptor <=> Glyoxylate + Reduced acceptor (R00476, EC 1.1.99.14). Catalysed by glycolate dehydrogenase FAD-linked subunit: MTP03_01750.
* (S)-Malate <=> Glyoxylate. (S)-Malate + CoA <=> Acetyl-CoA + H2O + Glyoxylate (R00472, EC 2.3.3.9). Catalysed by malate synthase: glcB (MTP03_26030).
* Pyruvate <=> Phosphoenolpyruvate. ATP + Pyruvate <=> ADP + Phosphoenolpyruvate (R00200, EC 2.7.1.40). Catalysed by pyruvate kinase: MTP03_11720, pyk (MTP03_27890).
* Phosphoenolpyruvate <=> Enolpyruvoyl-2-diphospho-5'-guanosine. Phosphoenolpyruvate + GTP <=> Enolpyruvoyl-2-diphospho-5'-guanosine + Diphosphate (R12646, EC 2.7.7.105). Catalysed by 2-phospho-L-lactate/phosphoenolpyruvate guanylyltransferase: cofC.
* Enolpyruvoyl-2-diphospho-5'-guanosine + 7,8-Didemethyl-8-hydroxy-5-deazariboflavin <=> Dehydro coenzyme F420-0. Enolpyruvoyl-2-diphospho-5'-guanosine + 7,8-Didemethyl-8-hydroxy-5-deazariboflavin <=> GMP + Dehydro coenzyme F420-0 (R12648, EC 2.7.8.28). Catalysed by LPPG:FO 2-phospho-L-lactate transferase: cofD.
* Dehydro coenzyme F420-0 <=> Coenzyme F420-0. Coenzyme F420-0 + FMN <=> Dehydro coenzyme F420-0 + Reduced FMN (R12720, EC 1.3.8.17). Catalysed by dehydro coenzyme F420 reductase / coenzyme F420-0:L-glutamate ligase / coenzyme F420-1:gamma-L-glutamate ligase: fbiB.
* Pyruvate <=> Acetyl-CoA. Pyruvate + CoA + NAD+ <=> Acetyl-CoA + CO2 + NADH + H+ (R00209, EC 1.2.1.104). Catalysed by pyruvate dehydrogenase E1 component: aceE (MTP03_31240); dihydrolipoyl dehydrogenase: MTP03_41340.
* Succinate semialdehyde <=> Succinate. Succinate semialdehyde + NAD+ + H2O <=> Succinate + NADH + H+ (R00713, EC 1.2.1.16). Catalysed by succinate-semialdehyde dehydrogenase / glutarate-semialdehyde dehydrogenase: gabD2, MTP03_07520, MTP03_35970, MTP03_42910, MTP03_46280.
* Succinate semialdehyde <=> Succinate. Succinate semialdehyde + NADP+ + H2O <=> Succinate + NADPH + H+ (R00714, EC 1.2.1.16, 1.2.1.79). Catalysed by succinate-semialdehyde dehydrogenase / glutarate-semialdehyde dehydrogenase: gabD2, MTP03_07520, MTP03_35970, MTP03_42910, MTP03_46280.
* (S)-3-Hydroxybutanoyl-CoA <=> Acetoacetyl-CoA. (S)-3-Hydroxybutanoyl-CoA + NADP+ <=> Acetoacetyl-CoA + NADPH + H+ (R01976, EC 1.1.1.157). Catalysed by 3-hydroxybutyryl-CoA dehydrogenase: MTP03_14770, MTP03_41270.
* Oxaloacetate <=> Phosphoenolpyruvate. GTP + Oxaloacetate <=> GDP + Phosphoenolpyruvate + CO2 (R00431, EC 4.1.1.32). Catalysed by phosphoenolpyruvate carboxykinase (GTP): pckG (MTP03_02680).
* Oxaloacetate <=> Phosphoenolpyruvate. ITP + Oxaloacetate <=> IDP + Phosphoenolpyruvate + CO2 (R00726, EC 4.1.1.32). Catalysed by phosphoenolpyruvate carboxykinase (GTP): pckG.
* Adipyl-CoA <=> 5-Carboxy-2-pentenoyl-CoA. Adipyl-CoA + FAD <=> 5-Carboxy-2-pentenoyl-CoA + FADH2 (R06943, EC 1.3.99.-). Catalysed by acyl-CoA dehydrogenase: MTP03_06860.
* L-Glutamate <=> L-Glutamine. 2 L-Glutamate + NADP+ <=> L-Glutamine + 2-Oxoglutarate + NADPH + H+ (R00114, EC 1.4.1.13). Catalysed by glutamate synthase (NADPH) large chain: MTP03_00940; glutamate synthase (NADPH) small chain: gltD.
* 2-Oxoglutarate <=> Succinyl-CoA. 2-Oxoglutarate + CoA + NAD+ <=> Succinyl-CoA + CO2 + NADH + H+ (R08549, EC 1.2.1.105). Catalysed by dihydrolipoyl dehydrogenase: MTP03_41340; multifunctional 2-oxoglutarate metabolism enzyme: MTP03_12660.
* 4-Aminobutanoate <=> Succinate semialdehyde. 4-Aminobutanoate + 2-Oxoglutarate <=> Succinate semialdehyde + L-Glutamate (R01648, EC 2.6.1.19). Catalysed by 4-aminobutyrate aminotransferase / (S)-3-amino-2-methylpropionate transaminase / 5-aminovalerate transaminase: MTP03_07530.
* L-Glutamate <=> L-Glutamyl-tRNA(Glu). tRNA(Glu) + L-Glutamate + ATP <=> L-Glutamyl-tRNA(Glu) + Diphosphate + AMP (R05578, EC 6.1.1.17). Catalysed by glutamyl-tRNA synthetase: gltX_1 (MTP03_32920), gltX_2 (MTP03_45470).
* L-Glutamyl-tRNA(Glu) <=> (S)-4-Amino-5-oxopentanoate. L-Glutamyl-tRNA(Glu) + NADPH + H+ <=> (S)-4-Amino-5-oxopentanoate + tRNA(Glu) + NADP+ (R04109, EC 1.2.1.70). Catalysed by glutamyl-tRNA reductase: hemA (MTP03_05590).
* (S)-4-Amino-5-oxopentanoate <=> 5-Aminolevulinate. 5-Aminolevulinate <=> (S)-4-Amino-5-oxopentanoate (R02272, EC 5.4.3.8). Catalysed by glutamate-1-semialdehyde 2,1-aminomutase: hemL (MTP03_05810).
* 5-Aminolevulinate <=> Porphobilinogen. 2 5-Aminolevulinate <=> Porphobilinogen + 2 H2O (R00036, EC 4.2.1.24). Catalysed by porphobilinogen synthase: hemB (MTP03_05620).
* Porphobilinogen <=> Hydroxymethylbilane. 4 Porphobilinogen + H2O <=> Hydroxymethylbilane + 4 Ammonia (R00084, EC 2.5.1.61). Catalysed by hydroxymethylbilane synthase: hemC (MTP03_05600).
* Hydroxymethylbilane <=> Uroporphyrinogen III. Hydroxymethylbilane <=> Uroporphyrinogen III + H2O (R03165, EC 4.2.1.75). Catalysed by uroporphyrinogen-III synthase: MTP03_15550; uroporphyrinogen III methyltransferase / synthase: hemD (MTP03_05610).
* Uroporphyrinogen III <=> Precorrin 2. 2 S-Adenosyl-L-methionine + Uroporphyrinogen III <=> 2 S-Adenosyl-L-homocysteine + Precorrin 2 (R03194, EC 2.1.1.107). Catalysed by uroporphyrin-III C-methyltransferase / precorrin-2 dehydrogenase / sirohydrochlorin ferrochelatase: cysG (MTP03_18740); uroporphyrinogen III methyltransferase / synthase: hemD.
* Precorrin 2 <=> Sirohydrochlorin. Precorrin 2 + NAD+ <=> Sirohydrochlorin + NADH + H+ (R03947, EC 1.3.1.76). Catalysed by uroporphyrin-III C-methyltransferase / precorrin-2 dehydrogenase / sirohydrochlorin ferrochelatase: cysG.
* Isocitrate <=> Glyoxylate. Isocitrate <=> Succinate + Glyoxylate (R00479, EC 4.1.3.1). Catalysed by isocitrate/methylisocitrate lyase: MTP03_41280.
* 3-Phospho-D-glycerate <=> 3-Phosphonooxypyruvate. 3-Phospho-D-glycerate + NAD+ <=> 3-Phosphonooxypyruvate + NADH + H+ (R01513, EC 1.1.1.95). Catalysed by D-3-phosphoglycerate dehydrogenase / 2-oxoglutarate reductase: serA (MTP03_33250).
* D-Fructose 6-phosphate <=> D-Fructose 1,6-bisphosphate. Diphosphate + D-Fructose 6-phosphate <=> Orthophosphate + D-Fructose 1,6-bisphosphate (R00764, EC 2.7.1.90). Catalysed by ATP-dependent phosphofructokinase / diphosphate-dependent phosphofructokinase: pfkA_1, pfkA_2.
* D-Ribose 5-phosphate <=> 5-Phospho-alpha-D-ribose 1-diphosphate. ATP + D-Ribose 5-phosphate <=> AMP + 5-Phospho-alpha-D-ribose 1-diphosphate (R01049, EC 2.7.6.1). Catalysed by ribose-phosphate pyrophosphokinase: prs (MTP03_10010).
* Hydrogen sulfide + O-Acetyl-L-serine <=> Acetate + L-Cysteine. O-Acetyl-L-serine + Hydrogen sulfide <=> L-Cysteine + Acetate (R00897, EC 2.5.1.47). Catalysed by cysteine synthase: MTP03_05890, MTP03_41920.

Name of this pathway: Microbial metabolism in diverse environments - Tsukamurella sp. PLM1
KEGG pathway tsd01120
Class: Pathway map
